One subsystem of Generated by homology with MetaCyc database (JunGeng/Microbiota-D3), a genome-scale metabolic model of Ruminococcus sp.: 6 reactions and 7 genes.

1. 4-hydroxy-tetrahydrodipicolinate synthase, EC 4.3.3.7
   L-aspartate 4-semialdehyde + pyruvate -> (2S,4S)-4-hydroxy-2,3,4,5-tetrahydrodipicolinate + H+ + H2O  (system)
   Genes: YP_007784055.1
   Evidence: PMID 20503968

2. 4-hydroxy-tetrahydrodipicolinate reductase, EC 1.17.1.8
   (2S,4S)-4-hydroxy-2,3,4,5-tetrahydrodipicolinate + NADH-P-OR-NOP + H+ -> (S)-2,3,4,5-tetrahydrodipicolinate + NAD(P)+ + H2O  (system)
   Genes: YP_007784054.1
   Evidence: PMID 4378965

3. diaminopimelate epimerase, EC 5.1.1.7
   L,L-diaminopimelate <-> meso-diaminopimelate  (system)
   Genes: YP_007783932.1

4. aspartate kinase;aspartokinase, EC 2.7.2.4
   ATP + L-aspartate -> ADP + L-aspartyl-4-phosphate  (system)
   Genes: YP_007783632.1 or YP_007784043.1

5. aspartate semialdehyde dehydrogenase;aspartate-beta-semialdehyde dehydrogenase;aspartate-semialdehyde dehydrogenase, EC 1.2.1.11
   L-aspartate 4-semialdehyde + NADP+ + phosphate <-> L-aspartyl-4-phosphate + NADPH + H+  (system)
   Genes: YP_007783516.1

6. N-succinyldiaminopimelate-aminotransferase;N-succinyldiaminopimelate aminotransferase, EC 2.6.1.17
   2-oxoglutarate + N-succinyl-L,L-2,6-diaminopimelate <-> L-glutamate + N-succinyl-2-amino-6-ketopimelate  (system)
   Genes: YP_007783800.1

Genes: YP_007784055.1, YP_007783932.1, YP_007784054.1, YP_007783632.1, YP_007784043.1, YP_007783516.1, YP_007783800.1

Subsystem: L-lysine biosynthesis I